Path2Models BMID000000141933: Galactose metabolism
Organism: Escherichia coli O17:K52:H18 (strain UMN026 / ExPEC)
35 reactions and 43 genes.
The model assigns no subsystems; reactions are grouped by the KEGG pathway of their KEGG reaction, so a group may be only a fragment of its pathway. Arrows are two-way because the pipeline did not curate directions.

1. alpha-D-Glucose 1-phosphate 1,6-phosphomutase, EC 5.4.2.10, 5.4.2.2, 5.4.2.5, 5.4.2.6, 5.4.2.8
   alpha-D-glucose 6-phosphate(2-) <=> alpha-D-glucose 1-phosphate(2-)  (intracellular)
   Genes: ECUMN_0774

2. UTP:alpha-D-glucose-1-phosphate uridylyltransferase, EC 2.7.7.9
   H(+) + diphosphate(3-) + UDP-D-glucose(2-) <=> H(+) + UTP (3-) + alpha-D-glucose 1-phosphate(2-)  (intracellular)
   Genes: ECUMN_1533 or ECUMN_2378

3. UDP-glucose:alpha-D-galactose-1-phosphate uridylyltransferase, EC 2.7.7.12
   alpha-D-galactose 1-phosphate(2-) + UDP-D-glucose(2-) <=> alpha-D-glucose 1-phosphate(2-) + UDP-alpha-D-galactose  (intracellular)
   Genes: ECUMN_0842

4. UDP-glucose 4-epimerase, EC 5.1.3.2
   UDP-D-glucose(2-) <=> UDP-alpha-D-galactose  (intracellular)
   Genes: ECUMN_0843

5. UTP:alpha-D-galactose-1-phosphate uridylyltransferase, EC 2.7.7.10
   H(+) + diphosphate(3-) + UDP-alpha-D-galactose <=> H(+) + UTP (3-) + alpha-D-galactose 1-phosphate(2-)  (intracellular)
   Genes: ECUMN_0842

6. ATP:D-galactose 1-phosphotransferase, EC 2.7.1.6
   H(+) + alpha-D-galactose 1-phosphate(2-) + ADP <=> ATP + D-galactopyranose  (intracellular)
   Genes: ECUMN_0841

7. R03634, EC 3.2.1.22
   raffinose + D-galactopyranose <=> stachyose + H2O  (intracellular)
   Genes: ECUMN_4651

8. Stachyose fructohydrolase, EC 3.2.1.26
   stachyose + H2O <=> beta-D-fructofuranose + manninotriose  (intracellular)
   Genes: ECUMN_2692

9. R05549, EC 3.2.1.22
   melibiose + D-galactopyranose <=> manninotriose + H2O  (intracellular)
   Genes: ECUMN_4651

10. sucrose glucohydrolase, EC 3.2.1.10, 3.2.1.20, 3.2.1.26, 3.2.1.48
   sucrose + H2O <=> beta-D-fructofuranose + D-glucopyranose  (intracellular)
   Genes: ECUMN_0440 or ECUMN_1005 or ECUMN_4405

11. Raffinose fructohydrolase, EC 3.2.1.26
   H2O + raffinose <=> melibiose + beta-D-fructofuranose  (intracellular)
   Genes: ECUMN_2692

12. melibiose galactohydrolase, EC 3.2.1.20, 3.2.1.22
   melibiose + H2O <=> D-glucopyranose + D-galactopyranose  (intracellular)
   Genes: ECUMN_4651

13. Raffinose galactohydrolase, EC 3.2.1.22
   H2O + raffinose <=> sucrose + D-galactopyranose  (intracellular)
   Genes: ECUMN_4651

14. Galactosylglycerol galactohydrolase, EC 3.2.1.22
   H2O + 3-beta-D-galactosyl-sn-glycerol <=> alditol + D-galactopyranose  (intracellular)
   Genes: ECUMN_4651

15. Epimelibiose galactohydrolase, EC 3.2.1.22
   H2O + Epimelibiose <=> D-mannopyranose + D-galactopyranose  (intracellular)
   Genes: ECUMN_4651

16. Melibiitol galactohydrolase, EC 3.2.1.22
   H2O + 1-O-β-D-glucopyranosyl-D-mannitol <=> D-glucitol + D-galactopyranose  (intracellular)
   Genes: ECUMN_4651

17. 3-O-alpha-D-Galactosyl-1D-myo-inositol galactohydrolase, EC 3.2.1.22
   H2O + alpha-D-galactosyl-(1->3)-1D-myo-inositol <=> myo-inositol + D-galactopyranose  (intracellular)
   Genes: ECUMN_4651

18. Lactose galactohydrolase, EC 3.2.1.108, 3.2.1.23
   H2O + lactose <=> D-galactopyranose + alpha-D-glucose  (intracellular)
   Genes: ECUMN_0387 or ECUMN_3559 or ECUMN_3560

19. ATP:alpha-D-glucose 6-phosphotransferase, EC 2.7.1.1, 2.7.1.2
   H(+) + alpha-D-glucose 6-phosphate(2-) + ADP <=> ATP + alpha-D-glucose  (intracellular)
   Genes: ECUMN_2718

20. alpha-D-Glucose 6-phosphate phosphohydrolase, EC 3.1.3.9
   H2O + alpha-D-glucose 6-phosphate(2-) <=> phosphate + alpha-D-glucose  (intracellular)
   Genes: ECUMN_2718

21. Galactan galactohydrolase, EC 3.2.1.23
   H2O + galactan <=> galactan + D-galactopyranose  (intracellular)
   Genes: ECUMN_0387

22. UTP:D-Tagatose 6-phosphate 1-phosphotransferase, EC 2.7.1.11
   2 H(+) + D-tagatose 1,6-bisphosphate + UDP <=> UTP (3-) + D-tagatofuranose 6-phosphate(2-)  (intracellular)
   Genes: ECUMN_2012 or ECUMN_4444

23. Galactitol-1-phosphate:NAD oxidoreductase, EC 1.1.1.-, 1.1.1.251
   H(+) + NADH(2-) + D-tagatofuranose 6-phosphate(2-) <=> galactitol 1-phosphate + NAD(+)  (intracellular)
   Genes: ECUMN_2423

24. Protein-N(pai)-phosphohistidine:sugar N(pai)-phosphotransferase, EC 2.7.1.69
   2 H(+) + galactitol 1-phosphate + Protein histidine <=> galactitol + Protein N(pi)-phospho-L-histidine  (intracellular)
   Genes: ECUMN_2424 or ECUMN_2425 or ECUMN_2426 or ECUMN_3964 or ECUMN_3965 or ECUMN_3966 or ECUMN_4901 or ECUMN_4903 or ECUMN_4904

25. Protein-N(pai)-phosphohistidine:N-Acetyl-D-galactosamine N(pai)-phosphotransferase, EC 2.7.1.69
   2 H(+) + Protein histidine + N-acetyl-D-galactosamine 6-phosphate <=> N-acetyl-D-galactosamine + Protein N(pi)-phospho-L-histidine  (intracellular)
   Genes: ECUMN_3615 or ECUMN_3616 or ECUMN_3617 or ECUMN_3618

26. Protein-N(pai)-phosphohistidine:D-Galactosamine N(pai)-phosphotransferase, EC 2.7.1.69
   2 H(+) + D-galactosamine 6-phosphate + Protein histidine <=> Protein N(pi)-phospho-L-histidine + D-Chondrosamine  (intracellular)
   Genes: ECUMN_3618 or ECUMN_3622 or ECUMN_3623 or ECUMN_3624

27. ATP:D-tagatose-6-phosphate 1-phosphotransferase, EC 2.7.1.11, 2.7.1.144, 2.7.1.145, 2.7.1.56
   H(+) + D-tagatose 1,6-bisphosphate + ADP <=> ATP + D-tagatofuranose 6-phosphate(2-)  (intracellular)
   Genes: ECUMN_2012 or ECUMN_4444

28. CTP:D-Tagatose 6-phosphate 1-phosphotransferase, EC 2.7.1.11
   2 H(+) + D-tagatose 1,6-bisphosphate + CDP <=> CTP(3-) + D-tagatofuranose 6-phosphate(2-)  (intracellular)
   Genes: ECUMN_2012 or ECUMN_4444

29. ITP:D-Tagatose 6-phosphate 1-phosphotransferase, EC 2.7.1.11
   2 H(+) + D-tagatose 1,6-bisphosphate + IDP <=> ITP(3-) + D-tagatofuranose 6-phosphate(2-)  (intracellular)
   Genes: ECUMN_2012 or ECUMN_4444

30. R08365, EC 3.5.99.-, 5.3.1.-
   H(+) + H2O + D-galactosamine 6-phosphate <=> H(+) + NH4(+) + D-tagatofuranose 6-phosphate(2-)  (intracellular)
   Genes: ECUMN_3625

31. D-tagatose 1,6-bisphosphate D-glyceraldehyde-3-phosphate-lyase (glycerone-phosphate-forming), EC 4.1.2.40
   D-tagatose 1,6-bisphosphate <=> D-glyceraldehyde 3-phosphate + glycerone phosphate  (intracellular)
   Genes: ECUMN_2427 or ECUMN_2428 or ECUMN_3614 or ECUMN_3621

32. 2-dehydro-3-deoxy-D-galactonate-6-phosphate D-glyceraldehyde-3-phosphate-lyase (pyruvate-forming), EC 4.1.2.21
   pyruvate + D-glyceraldehyde 3-phosphate <=> 6-phosphonato-2-dehydro-3-deoxy-D-galactate(3-)  (intracellular)
   Genes: ECUMN_4224

33. ATP:2-dehydro-3-deoxy-galactonokinase, EC 2.7.1.58
   H(+) + ADP + 6-phosphonato-2-dehydro-3-deoxy-D-galactate(3-) <=> 2-dehydro-3-deoxy-D-galactonate + ATP  (intracellular)
   Genes: ECUMN_4225

34. D-Galactonate hydro-lyase, EC 4.2.1.6
   D-galactonate <=> 2-dehydro-3-deoxy-D-galactonate + H2O  (intracellular)
   Genes: ECUMN_4223

35. N-acetyl-D-galactosamine 6-phosphate amidohydrolase, EC 3.5.1.25
   H2O + N-acetyl-D-galactosamine 6-phosphate <=> acetate + D-galactosamine 6-phosphate  (intracellular)
   Genes: ECUMN_3619

Genes: ECUMN_0774, ECUMN_2718, ECUMN_1533, ECUMN_2378, ECUMN_2423, ECUMN_2424, ECUMN_2425, ECUMN_2426, ECUMN_3964, ECUMN_3965, ECUMN_3966, ECUMN_4901, ECUMN_4903, ECUMN_4904, ECUMN_4651, ECUMN_2012, ECUMN_4444, ECUMN_2427, ECUMN_2428, ECUMN_3614, ECUMN_3621, ECUMN_4224, ECUMN_2692, ECUMN_0440, ECUMN_1005, ECUMN_4405, ECUMN_0387, ECUMN_3559, ECUMN_3560, ECUMN_0843, ECUMN_0842, ECUMN_0841, ECUMN_4225, ECUMN_4223, ECUMN_3615, ECUMN_3616, ECUMN_3617, ECUMN_3618, ECUMN_3619, ECUMN_3625, ECUMN_3622, ECUMN_3623, ECUMN_3624